tpj13081 (desmondlun/MOST), a genome-scale metabolic model of an organism or community that the file does not name: subsystems with one or two reactions

Nicotinate and nicotinamide metabolism
- ATP + NAD+ <=> ADP + NADP+ in the cytosol. NAD+ kinase (EC 2.7.1.23), no gene assigned.

C-fixation Calvin cycle
- 3-Phospho-D-glyceroyl phosphate (glycerate-1,3P) + NADPH <=> Glyceraldehyde 3P, 3-phosphoglycerate + Phosphate + NADP+ in the compartment p. glyceraldehyde-3-phosphate dehydrogenase, no gene assigned.

C-fixation, Pentose phosphate pathway, non-oxidative phase
- beta-fructose-6-phosphate + Glyceraldehyde 3P, 3-phosphoglycerate <=> Erythrose-4P + Xylulose-5P in the compartment p. transketolase, no gene assigned.
- Sedoheptulose-7P + Glyceraldehyde 3P, 3-phosphoglycerate <=> Ribose-5P + Xylulose-5P in the compartment p. transketolase, no gene assigned.

Pentose phosphate pathway
- Sedoheptulose-7P + Glyceraldehyde 3P, 3-phosphoglycerate <=> Erythrose-4P + beta-fructose-6-phosphate in the compartment p. transaldolase, no gene assigned.

C-fixation, Pentose phosphate pathway, oxidative phase
- Ribose-5P <=> Ribulose-5P in the compartment p. ribose-5-phosphate isomerase, no gene assigned.

C-fixation, Pentose phosphate pathway
- Xylulose-5P <=> Ribulose-5P in the compartment p. ribulose-phosphate 3-epimerase, no gene assigned.

Glycolysis/Gluconeogenesis, Pentose Phosphate, Starch metab.
- glucose 6-phosphate <=> beta-fructose-6-phosphate in the compartment p. glucose-6-phosphate isomerase, no gene assigned.

Glycolysis, C-fixation, pyruvate, purine metab.
- ADP + Phosphoenolpyruvate + 2 H+ => ATP + Pyruvate in the compartment p. pyruvate kinase, plastid, no gene assigned.

CAM, gluconeogenesis
- ATP + Pyruvate + Phosphate <=> AMP C10H12N5O7P + Phosphoenolpyruvate + Pyrophosphate + 2 H+ in the compartment p. pyruvate-phosphate dikinase, no gene assigned.

Glycolysis IV
- beta-fructose-6-phosphate + Pyrophosphate <=> Phosphate + beta-Fructose 1,6-bisphosphate in the compartment p. PFP_P, no gene assigned.
- beta-fructose-6-phosphate + Pyrophosphate <=> Phosphate + beta-Fructose 1,6-bisphosphate in the cytosol. pyrophosphate dependent phosphofrucktinase, no gene assigned.

glutamine synthesis
- ATP + Glutamate + Ammonia => ADP + Phosphate + glutamine in the compartment p. glutamine synthetase, plastid, no gene assigned.
- ATP + Glutamate + Ammonia => ADP + Phosphate + glutamine in the mitochondrion. glutamine synthetase, no gene assigned.

glutamate synthesis
- glutamine + 2-Oxoglutarate (alpha-ketoglutaric acid) + 2 reduced ferredoxin => 2 Glutamate + 2 oxidized ferredoxin in the compartment p. glutamate synthase (ferredoxin), no gene assigned.

glycine metabolism
- Dihydrolipoylprotein + NAD+ <=> Lipoylprotein + NADH + H+ in the compartment p. protein N6-(dihydrolipoyl)lysine:NAD+ oxidoreductase, no gene assigned.
- Dihydrolipoylprotein + NAD+ <=> Lipoylprotein + NADH + H+ in the mitochondrion. protein N6-(dihydrolipoyl)lysine:NAD+ oxidoreductase, no gene assigned.

Anaplerotic
- ATP + Pyruvate + Bicarbonate => ADP + Phosphate + Oxaloacetate + 2 H+ in the compartment p. pyruvate carboxylase, no gene assigned.
- ATP + Pyruvate + Bicarbonate + H+ => ADP + Phosphate + Oxaloacetate in the mitochondrion. pyruvate carboxylase, no gene assigned.

asparagine
- ATP + Aspartate + glutamine + H2O => AMP C10H12N5O7P + Pyrophosphate + Asparagine + Glutamate in the compartment p. ASN_P, no gene assigned.
- ATP + Aspartate + glutamine + H2O => AMP C10H12N5O7P + Pyrophosphate + Asparagine + Glutamate in the cytosol. asparagine synthase (glutamine-hydrolysing), no gene assigned.

Folate, tetrahydrofolate
- 7,8-dihydrofolate + NADPH + H+ => THF (tetrahydrofolate) + NADP+ in the compartment p. DHDF, no gene assigned.

FA synthesis
- ATP + Acetyl CoA + Bicarbonate <=> ADP + Phosphate + Malonyl CoA in the compartment p. acetyl-coa carboxylase, no gene assigned.

Possibly beta-oxidation of polyunsaturated fatty acids
- hexadecanoic acid (palmitic acid) + CoA + ATP <=> hexadecanoyl-coa + AMP C10H12N5O7P + Pyrophosphate in the compartment p. PALMCOA, no gene assigned.

methionine degradation, DNA methylation
- S-Adenosyl-L-methionine + DNA => S-Adenosyl-L-homocysteine + DNA 5-methylcytosine in the cytosol. DCM, no gene assigned.

phytol salvage pathway
- Phytol + CTP C9H12N3O14P3 => CDP + pyridoxamine phosphate + H+ in the compartment p. CDS1, no gene assigned.
- pyridoxamine phosphate + ATP => phytyl diphosphate + ADP in the compartment p. PDP, no gene assigned.

OPP, Pentose phosphate pathway, oxidative phase
- glucose 6-phosphate + NADP+ => D-Glucono-1,5-lactone-6P + NADPH + H+ in the cytosol. glucose-6-phosphate dehydrogenase, no gene assigned.
- D-Glucono-1,5-lactone-6P + H2O => 6-Phospho-D-gluconate in the cytosol. 6-Phospho-D-glucono-1,5-lactone lactonohydrolase (EC 3.1.1.31), no gene assigned.

Pentose phosphate pathway, oxidative phase, glutathione
- 6-Phospho-D-gluconate + NADP+ => Ribulose-5P + CO2 + NADPH + H+ in the cytosol. phosphogluconate dehydrogenase (decarboxylating), no gene assigned.

Transfer
- Ribulose-5P [cytosol] + Phosphate [compartment p] <=> Ribulose-5P [compartment p] + Phosphate [cytosol]. ribulose-5-phosphate transport, no gene assigned.

Entner-Douderoff
- 6-Phospho-D-gluconate => H2O + 2k3dpg in the mitochondrion. 6-phosphogluconate dehydratase (EC 4.2.1.12), no gene assigned.
- 2k3dpg => Glyceraldehyde 3P, 3-phosphoglycerate + Pyruvate in the mitochondrion. 2-dehydro-3-deoxy-phosphogluconate aldolase (EC 4.1.2.14, 4.1.2.55), no gene assigned.

Anaplerotic, CCM, CAM
- Malate + NAD+ => Pyruvate + CO2 + NADH + H+ in the mitochondrion. NAD malic enzyme (EC 1.1.1.38, 1.1.1.39), no gene assigned.

Anaplerotic, CAM
- H2O + Phosphoenolpyruvate + Bicarbonate => Phosphate + Oxaloacetate + H+ in the mitochondrion. phosphoenolpyruvate carboxylase, no gene assigned.

glycolysis, TCA, AA, pyruvate metab.
- Pyruvate + Lipoamide-E => S-Acetyl-dihydrolipoamide-E + CO2 + H+ in the mitochondrion. pyruvate dehydrogenase, no gene assigned.

glycolysis, TCA, pyruvate metab.
- CoA + S-Acetyl-dihydrolipoamide-E <=> Acetyl CoA + Dihydrolipoamide-E in the mitochondrion. dihydrolipoamide acetyl transferase, no gene assigned.

TCA, glyoxylate
- Acetyl CoA + H2O + Oxaloacetate => Citrate + CoA in the mitochondrion. citrate synthase, no gene assigned.

TCA, glyoxylate, C-fixation
- Citrate <=> isocitrate in the mitochondrion. aconitase, no gene assigned.

TCA, OPP
- Succinate + Ubiquinone (Coenzyme Q) <=> fumarate + Ubiquinol in the mitochondrion. succinate dehydrogenase, no gene assigned.

Amino acid metabolism, fumarate
- fumarate + H2O <=> Malate in the cytosol. fumarase, no gene assigned.

TCA, pyruvate, glyoxylate, c-fixation, CAM
- Malate + NAD+ => Oxaloacetate + NADH + H+ in the mitochondrion. malate dehydrogenase, no gene assigned.

One carbon pool by folate
- 5,10-Methenyl THF + H2O => Folinic acid + H+ in the mitochondrion. FACID, no gene assigned.
- 10-Formyl-THF + 5-Amino-1-(5-Phospho-D-ribosyl)imidazole-4-carboxamide <=> FAICAR + THF (tetrahydrofolate) in the cytosol. FTHFS, no gene assigned.

folate transformations
- 10-Formyl-THF + H2O => THF (tetrahydrofolate) + Formate in the mitochondrion. FTHFAH_M, no gene assigned.
- 10-Formyl-THF + H2O => THF (tetrahydrofolate) + Formate + 3 H+ in the cytosol. FTHFAH, no gene assigned.

serine, photorespiration
- 5,10-Methylene-THF + glycine + H2O <=> L-Serine + THF (tetrahydrofolate) in the mitochondrion. glycine hydroxymethyltransferase, no gene assigned.

folate transformations, glycine, photorespiration
- glycine + THF (tetrahydrofolate) + NAD+ => 5,10-Methylene-THF + Ammonia + CO2 + NADH + H+ in the mitochondrion. glycine decarboxylase, no gene assigned.

Pyruvate, gluconeogenesis?
- ATP + Oxaloacetate => ADP + Phosphoenolpyruvate + CO2 in the compartment p. phosphoenolpyruvate carboxykinase, no gene assigned.

nitrogen metabolism, alanine and proline, urea cycle
- 2 ATP + Ammonia + CO2 + H2O + 3 H+ => 2 ADP + 2 Phosphate + carbamoyl-P in the mitochondrion. carbamoyl-phosphate synthase (ammonia), no gene assigned.

urea cycle
- carbamoyl-P + ornithine <=> Phosphate + citrulline in the mitochondrion. ornithine carbamoyltransferase, no gene assigned.
- Urea CH4N2O + H2O => CO2 + 2 Ammonia in the cytosol. urease, no gene assigned.

glutamate catabolism
- 2-Oxoglutarate (alpha-ketoglutaric acid) + Ammonia + H+ + NADPH => Glutamate + NADP+ + H2O in the mitochondrion. glutamate dehydrogenase, no gene assigned.
- 2-Oxoglutarate (alpha-ketoglutaric acid) + Ammonia + H+ + NADH => Glutamate + NAD+ + H2O in the mitochondrion. glutamate dehydrogenase, no gene assigned.

glycine
- Glyoxylate + Alanine => glycine + Pyruvate in the mitochondrion. AGAT, no gene assigned.

threonine metab
- Threonine => Ammonia + 2-Oxobutanoate in the mitochondrion. threonine dehydratase, no gene assigned.

serine degradation
- L-Serine => Pyruvate + Ammonia in the compartment p. serine ammonia-lyase, no gene assigned.

glycine cleavage
- glycine + Lipoylprotein => S-Aminomethyldihydrolipoylprotein + CO2 in the mitochondrion. gycine decarboxylase p-protein, no gene assigned.

threonine synthesis
- Phospho-L-homoserine + H2O => Threonine + Phosphate in the mitochondrion. threonine synthase, no gene assigned.
- Phospho-L-homoserine + H2O => Threonine + Phosphate in the cytosol. threonine synthase, no gene assigned.

ornithine, proline metabolism
- ornithine => Proline + Ammonia in the mitochondrion. ornithine cyclodeaminase, no gene assigned.
- ornithine => Proline + Ammonia in the cytosol. ornithine cyclodeaminase, no gene assigned.

phosphoketolase pathway
- Phosphate + beta-fructose-6-phosphate => Erythrose-4P + H2O + acetylphosphate in the cytosol. fructose-6-phosphate phosphetolase, no gene assigned.
- Phosphate + Xylulose-5P => Glyceraldehyde 3P, 3-phosphoglycerate + H2O + acetylphosphate in the cytosol. XPK2, no gene assigned.

glyoxylate
- Acetyl CoA + H2O + Oxaloacetate => Citrate + CoA in the compartment x. citrate synthase, no gene assigned.
- Citrate <=> isocitrate in the compartment x. aconitate hydratase 1, no gene assigned.

malate, C4
- Malate + NADP+ => Pyruvate + CO2 + NADPH + H+ in the cytosol. NADP malic enzyme (Oxaloacetate-decarboxylating?) (NADP) (EC 1.1.1.40), no gene assigned.

first commited step for pyrimidines
- 2 ATP + glutamine + Ammonia + H2O => Glutamate + 2 ADP + Phosphate + carbamoyl-P + 4 H+ in the cytosol. CPSII_NH3, no gene assigned. Closed in the default model.

arginine
- L-Argininosuccinate => fumarate + arginine in the cytosol. argininosuccinate lyase, no gene assigned.

urea cycle, arginine
- arginine + H2O => ornithine + Urea CH4N2O in the cytosol. arginase, no gene assigned.

ornithine
- N-Acetylornithine + H2O => ornithine + Acetate in the cytosol. ACY1, no gene assigned.

arginine and proline metabolism, amino acid degradation, glutathione
- ornithine => putrescine + CO2 in the cytosol. ornithine decarboxylase 2, no gene assigned.

arginine and proline metabolism, amino acid degradation
- S-Adensylmethioninamine + putrescine => S-Methyl-5'-thioadenosine + spermidine in the cytosol. spermine/spermidine synthase, no gene assigned.
- S-Adensylmethioninamine + spermidine => S-Methyl-5'-thioadenosine + spermine in the cytosol. SPRN, no gene assigned.

arginine and proline metabolism, cysteine and methionine metabolism
- S-Adenosyl-L-methionine + H+ => S-Adensylmethioninamine + CO2 in the cytosol. adenosylmethionine decarboxylase, no gene assigned.

lysine, homoserine
- ATP + Aspartate => ADP + L-4-Aspartylphosphate in the cytosol. aspartinase, no gene assigned.

tryptophan synthesis
- L-Serine + indole => Tryptophan + H2O in the cytosol. tryptophan synthase, no gene assigned.

cysteine biosynthesis
- L-Serine + Acetyl CoA => O-Acetyl-L-serine + CoA in the cytosol. serine O-acetyltransferase, no gene assigned.

Valine, Pantothenate and coa biosynthesis
- 2 Pyruvate => (S)-2-acetolactate + CO2 in the cytosol. s2acetlac synthase, no gene assigned.

shikimate
- Phosphoenolpyruvate + Erythrose-4P + H2O => 7p-2-dehydro-3-deoxy-D-arabinoheptonate + Phosphate in the cytosol. 3-deoxy-7-phosphoheptulonate synthase, no gene assigned.
- Phosphoenolpyruvate + shikimate-3-phosphate <=> Phosphate + 5-O-(1-Carboxyvinyl)-3-phosphoshikimate in the cytosol. 3-phosphoshikimate 1-carboxyvinyltransferase, no gene assigned.

histidine synthesis
- L-Histidinol + 2 NAD+ + H2O => Histidine + 2 NADH + 2 H+ in the cytosol. histidinol dehydrogenase, no gene assigned.

folate
- 5,10-Methylene-THF + NADPH + H+ => 5-methyltetrahydrofolate + NADP+ in the cytosol. METF, no gene assigned.
- 5,10-Methylene-THF + NADH + H+ => 5-methyltetrahydrofolate + NAD+ in the cytosol. METF2, no gene assigned.

methionine synthesis
- 5-methyltetrahydrofolate + L-Homocysteine => THF (tetrahydrofolate) + Methionine in the cytosol. methionine synthase, no gene assigned.

amino sugar and nucleotide sugar metabolism, galactose metabolism
- UDP-glucose <=> UDP-alpha-D-galactose in the mitochondrion. GALE_M, no gene assigned.
- UDP-glucose <=> UDP-alpha-D-galactose in the cytosol. GALE, no gene assigned.

PRPP Synthesis, purine de novo synthesis
- ATP + Ribose-5P <=> AMP C10H12N5O7P + PRPP (5-phosphoribosyl diphosphate) in the cytosol. ribose-phosphate diphosphinase (EC 2.7.6.1), no gene assigned.

Glycine, One carbon pool by folate
- THF (tetrahydrofolate) + L-Serine <=> 5,10-Methylene-THF + glycine + H2O in the cytosol. MTHFS, no gene assigned.

Formate oxidation
- Formate + NAD+ => CO2 + NADH in the cytosol. Formate oxidation, no gene assigned.

tetrahydrobiopterin
- 6-pyruvoyl tetrahydropterin + 2 NADPH => 2 NADP+ + tetrahydrobiopterin in the cytosol. THBTSYN, no gene assigned.

phenylalanine degradation
- 4a-Hydroxytetrahydrobiopterin => dihydrobiopterin + H2O in the cytosol. DHBPT, no gene assigned.
- NADH + H+ + dihydrobiopterin => NAD+ + tetrahydrobiopterin in the cytosol. THBT, no gene assigned.

purine degradation
- AMP C10H12N5O7P + H2O => Ammonia + inosinic acid in the cytosol. AMP deaminase, no gene assigned.

Chrysolaminaran biosynthesis
- UDP-glucose + 13bdgn5 => chrysolaminaran + UDP in the cytosol. Chrysolaminarin, no gene assigned.